D-Glutamine and D-glutamate metabolism in Streptomyces cattleya (strain ATCC 35852 / DSM 46488 / JCM 4925 / NBRC 14057 / NRRL 8057)
Subsystem of Path2Models BMID000000142284, a genome-scale metabolic model of Streptomyces cattleya (strain ATCC 35852 / DSM 46488 / JCM 4925 / NBRC 14057 / NRRL 8057). It holds 7 reactions and 26 genes.
The model assigns no subsystems; reactions are grouped by the KEGG pathway of their KEGG reaction, so a group may be only a fragment of its pathway. Arrows are two-way because the pipeline did not curate directions.

- H2O + L-glutamine zwitterion <-> NH4(+) + L-glutamate in the intracellular. L-Glutamine amidohydrolase (EC 1.4.1.13, 1.4.7.1, 3.5.1.2, 3.5.1.38, 4.3.3.6, 6.3.5.4, 6.3.5.5), encoded by SCATT_p10840 or SCATT_10870 or SCATT_13170 or SCATT_13410 or SCATT_51870 or MetaCyc_GJCM_6527_MONOMER or MetaCyc_GJCM_75_MONOMER or MetaCyc_GJCM_1145_MONOMER or MetaCyc_GJCM_1146_MONOMER or MetaCyc_GJCM_2673_MONOMER or MetaCyc_GJCM_4320_MONOMER.
- H2O + NAD(+) + L-glutamate <-> H(+) + NADH(2-) + NH4(+) + 2-oxoglutarate in the intracellular. L-glutamate:NAD+ oxidoreductase (deaminating) (EC 1.4.1.2, 1.4.1.3, 1.4.1.4), encoded by SCATT_19950 or SCATT_58150 or SCATT_11490 or SCATT_11500 or SCATT_48910 or MetaCyc_GJCM_2018_MONOMER.
- H2O + NADP(+) + L-glutamate <-> H(+) + NH4(+) + 2-oxoglutarate + NADPH in the intracellular. L-Glutamate:NADP+ oxidoreductase (deaminating) (EC 1.4.1.13, 1.4.1.2, 1.4.1.3, 1.4.1.4), encoded by SCATT_58150 or SCATT_11490 or SCATT_11500 or SCATT_19950 or SCATT_48910 or MetaCyc_GJCM_1145_MONOMER or MetaCyc_GJCM_1146_MONOMER or MetaCyc_GJCM_5862_MONOMER or MetaCyc_GJCM_5961_MONOMER or MetaCyc_GJCM_465_MONOMER.
- NH4(+) + D-glutamate <-> D-glutamine + H2O in the intracellular. D-Glutamine amidohydrolase (EC 3.5.1.2, 3.5.1.35, 3.5.1.38), encoded by SCATT_p10840.
- L-glutamate <-> D-glutamate in the intracellular. glutamate racemase (EC 5.1.1.3), encoded by SCATT_07800 or MetaCyc_GJCM_776_MONOMER.
- H(+) + ADP + phosphate + UDP-N-acetylmuramoyl-L-alanyl-D-glutamate(4-) <-> UDP-N-acetylmuramoyl-L-alaninate(3-) + ATP + D-glutamate in the intracellular. UDP-N-acetylmuramoyl-L-alanine:D-glutamate ligase(ADP-forming) (EC 6.3.2.9), encoded by SCATT_12030 or MetaCyc_GJCM_1197_MONOMER.
- H(+) + UDP-N-acetylmuramoyl-L-alaninate(3-) + ADP + phosphate <-> ATP + L-alanine zwitterion + UDP-N-acetyl-alpha-D-muramate in the intracellular. UDP-N-acetylmuramate:L-alanine ligase (ADP-forming) (EC 6.3.2.8), encoded by SCATT_46940 or MetaCyc_GJCM_4739_MONOMER.